# Metabolic pathways - Oculina patagonica (part 1 of 3)
KEGG pathway opg01100
Organism: Oculina patagonica
Projected from a reference pathway through KEGG orthologs, so not all of it need apply to this organism.
Only part of this genome's gene assignments is listed here.
Class: Pathway map

Fatty acid biosynthesis, elongation (module M00083, complete in this genome)
Step 1: Acetyl-[acyl-carrier protein] + Malonyl-[acyl-carrier protein] <=> Acetoacetyl-[acp]. Acetyl-[acyl-carrier protein] + Malonyl-[acyl-carrier protein] <=> Acetoacetyl-[acp] + CO2 + Acyl-carrier protein (R04355, EC 2.3.1.179, 2.3.1.85). Catalysed by fatty acid synthase, animal type: LOC144632149 (144632149); 3-oxoacyl-[acyl-carrier-protein] synthase II: LOC144659692 (144659692).
Step 2: Acetoacetyl-[acp] <=> (3R)-3-Hydroxybutanoyl-[acyl-carrier protein]. (3R)-3-Hydroxybutanoyl-[acyl-carrier protein] + NADP+ <=> Acetoacetyl-[acp] + NADPH + H+ (R04533, EC 2.3.1.85). Catalysed by fatty acid synthase, animal type: LOC144632149.
Step 3: (3R)-3-Hydroxybutanoyl-[acyl-carrier protein] <=> But-2-enoyl-[acyl-carrier protein]. (3R)-3-Hydroxybutanoyl-[acyl-carrier protein] <=> But-2-enoyl-[acyl-carrier protein] + H2O (R04428, EC 2.3.1.85). Catalysed by fatty acid synthase, animal type: LOC144632149.
Step 4: But-2-enoyl-[acyl-carrier protein] <=> Butyryl-[acp]. Butyryl-[acp] + NADP+ <=> But-2-enoyl-[acyl-carrier protein] + NADPH + H+ (R04430, EC 2.3.1.85, 1.3.1.-). Catalysed by fatty acid synthase, animal type: LOC144632149; mitochondrial enoyl-[acyl-carrier protein] reductase / trans-2-enoyl-CoA reductase: LOC144646439 (144646439).
Step 5: Butyryl-[acp] + Malonyl-[acyl-carrier protein] <=> 3-Oxohexanoyl-[acp]. Butyryl-[acp] + Malonyl-[acyl-carrier protein] <=> 3-Oxohexanoyl-[acp] + CO2 + Acyl-carrier protein (R04952, EC 2.3.1.179, 2.3.1.85). Catalysed by fatty acid synthase, animal type: LOC144632149; 3-oxoacyl-[acyl-carrier-protein] synthase II: LOC144659692.
Step 6: 3-Oxohexanoyl-[acp] <=> (3R)-3-Hydroxyhexanoyl-[acyl-carrier protein]. (3R)-3-Hydroxyhexanoyl-[acyl-carrier protein] + NADP+ <=> 3-Oxohexanoyl-[acp] + NADPH + H+ (R04953, EC 2.3.1.85). Catalysed by fatty acid synthase, animal type: LOC144632149.
Step 7: (3R)-3-Hydroxyhexanoyl-[acyl-carrier protein] <=> trans-Hex-2-enoyl-[acp]. (3R)-3-Hydroxyhexanoyl-[acyl-carrier protein] <=> trans-Hex-2-enoyl-[acp] + H2O (R04954, EC 2.3.1.85). Catalysed by fatty acid synthase, animal type: LOC144632149.
Step 8: trans-Hex-2-enoyl-[acp] <=> Hexanoyl-[acp]. Hexanoyl-[acp] + NADP+ <=> trans-Hex-2-enoyl-[acp] + NADPH + H+ (R04956, EC 2.3.1.85, 1.3.1.-). Catalysed by fatty acid synthase, animal type: LOC144632149; mitochondrial enoyl-[acyl-carrier protein] reductase / trans-2-enoyl-CoA reductase: LOC144646439.
Step 9: Hexanoyl-[acp] + Malonyl-[acyl-carrier protein] <=> 3-Oxooctanoyl-[acp]. Hexanoyl-[acp] + Malonyl-[acyl-carrier protein] <=> 3-Oxooctanoyl-[acp] + CO2 + Acyl-carrier protein (R04957, EC 2.3.1.179, 2.3.1.85). Catalysed by fatty acid synthase, animal type: LOC144632149; 3-oxoacyl-[acyl-carrier-protein] synthase II: LOC144659692.
Step 10: 3-Oxooctanoyl-[acp] <=> (3R)-3-Hydroxyoctanoyl-[acyl-carrier protein]. (3R)-3-Hydroxyoctanoyl-[acyl-carrier protein] + NADP+ <=> 3-Oxooctanoyl-[acp] + NADPH + H+ (R04536, EC 2.3.1.85). Catalysed by fatty acid synthase, animal type: LOC144632149.
Step 11: (3R)-3-Hydroxyoctanoyl-[acyl-carrier protein] <=> trans-Oct-2-enoyl-[acp]. (3R)-3-Hydroxyoctanoyl-[acyl-carrier protein] <=> trans-Oct-2-enoyl-[acp] + H2O (R04537, EC 2.3.1.85). Catalysed by fatty acid synthase, animal type: LOC144632149.
Step 12: trans-Oct-2-enoyl-[acp] <=> Octanoyl-[acp]. Octanoyl-[acp] + NADP+ <=> trans-Oct-2-enoyl-[acp] + NADPH + H+ (R04959, EC 2.3.1.85, 1.3.1.-). Catalysed by fatty acid synthase, animal type: LOC144632149; mitochondrial enoyl-[acyl-carrier protein] reductase / trans-2-enoyl-CoA reductase: LOC144646439.
Step 13: Octanoyl-[acp] + Malonyl-[acyl-carrier protein] <=> 3-Oxodecanoyl-[acp]. Octanoyl-[acp] + Malonyl-[acyl-carrier protein] <=> 3-Oxodecanoyl-[acp] + CO2 + Acyl-carrier protein (R04960, EC 2.3.1.179, 2.3.1.85). Catalysed by fatty acid synthase, animal type: LOC144632149; 3-oxoacyl-[acyl-carrier-protein] synthase II: LOC144659692.
Step 14: 3-Oxodecanoyl-[acp] <=> (3R)-3-Hydroxydecanoyl-[acyl-carrier protein]. (3R)-3-Hydroxydecanoyl-[acyl-carrier protein] + NADP+ <=> 3-Oxodecanoyl-[acp] + NADPH (R04534, EC 2.3.1.85). Catalysed by fatty acid synthase, animal type: LOC144632149.
Step 15: (3R)-3-Hydroxydecanoyl-[acyl-carrier protein] <=> trans-Dec-2-enoyl-[acp]. (3R)-3-Hydroxydecanoyl-[acyl-carrier protein] <=> trans-Dec-2-enoyl-[acp] + H2O (R04535, EC 2.3.1.85). Catalysed by fatty acid synthase, animal type: LOC144632149.
Step 16: trans-Dec-2-enoyl-[acp] <=> Decanoyl-[acp]. Decanoyl-[acp] + NADP+ <=> trans-Dec-2-enoyl-[acp] + NADPH + H+ (R04962, EC 2.3.1.85, 1.3.1.-). Catalysed by fatty acid synthase, animal type: LOC144632149; mitochondrial enoyl-[acyl-carrier protein] reductase / trans-2-enoyl-CoA reductase: LOC144646439.
Step 17: Decanoyl-[acp] + Malonyl-[acyl-carrier protein] <=> 3-Oxododecanoyl-[acp]. Decanoyl-[acp] + Malonyl-[acyl-carrier protein] <=> 3-Oxododecanoyl-[acp] + CO2 + Acyl-carrier protein (R04963, EC 2.3.1.179, 2.3.1.85). Catalysed by fatty acid synthase, animal type: LOC144632149; 3-oxoacyl-[acyl-carrier-protein] synthase II: LOC144659692.
Step 18: 3-Oxododecanoyl-[acp] <=> (3R)-3-Hydroxydodecanoyl-[acyl-carrier protein]. (3R)-3-Hydroxydodecanoyl-[acyl-carrier protein] + NADP+ <=> 3-Oxododecanoyl-[acp] + NADPH + H+ (R04964, EC 2.3.1.85). Catalysed by fatty acid synthase, animal type: LOC144632149.
Step 19: (3R)-3-Hydroxydodecanoyl-[acyl-carrier protein] <=> trans-Dodec-2-enoyl-[acp]. (3R)-3-Hydroxydodecanoyl-[acyl-carrier protein] <=> trans-Dodec-2-enoyl-[acp] + H2O (R04965, EC 2.3.1.85). Catalysed by fatty acid synthase, animal type: LOC144632149.
Step 20: trans-Dodec-2-enoyl-[acp] <=> Dodecanoyl-[acyl-carrier protein]. Dodecanoyl-[acyl-carrier protein] + NADP+ <=> trans-Dodec-2-enoyl-[acp] + NADPH + H+ (R04725, EC 2.3.1.85, 1.3.1.-). Catalysed by fatty acid synthase, animal type: LOC144632149; mitochondrial enoyl-[acyl-carrier protein] reductase / trans-2-enoyl-CoA reductase: LOC144646439.
Step 21: Dodecanoyl-[acyl-carrier protein] + Malonyl-[acyl-carrier protein] <=> 3-Oxotetradecanoyl-[acp]. Dodecanoyl-[acyl-carrier protein] + Malonyl-[acyl-carrier protein] <=> 3-Oxotetradecanoyl-[acp] + CO2 + Acyl-carrier protein (R04726, EC 2.3.1.179, 2.3.1.85). Catalysed by fatty acid synthase, animal type: LOC144632149; 3-oxoacyl-[acyl-carrier-protein] synthase II: LOC144659692.
Step 22: 3-Oxotetradecanoyl-[acp] <=> (3R)-3-Hydroxytetradecanoyl-[acyl-carrier protein]. (3R)-3-Hydroxytetradecanoyl-[acyl-carrier protein] + NADP+ <=> 3-Oxotetradecanoyl-[acp] + NADPH + H+ (R04566, EC 2.3.1.85). Catalysed by fatty acid synthase, animal type: LOC144632149.
Step 23: (3R)-3-Hydroxytetradecanoyl-[acyl-carrier protein] <=> trans-Tetradec-2-enoyl-[acp]. (3R)-3-Hydroxytetradecanoyl-[acyl-carrier protein] <=> trans-Tetradec-2-enoyl-[acp] + H2O (R04568, EC 2.3.1.85). Catalysed by fatty acid synthase, animal type: LOC144632149.
Step 24: trans-Tetradec-2-enoyl-[acp] <=> Tetradecanoyl-[acp]. Tetradecanoyl-[acp] + NADP+ <=> trans-Tetradec-2-enoyl-[acp] + NADPH + H+ (R04967, EC 2.3.1.85, 1.3.1.-). Catalysed by fatty acid synthase, animal type: LOC144632149; mitochondrial enoyl-[acyl-carrier protein] reductase / trans-2-enoyl-CoA reductase: LOC144646439.
Step 25: Tetradecanoyl-[acp] + Malonyl-[acyl-carrier protein] <=> 3-Oxohexadecanoyl-[acp]. Tetradecanoyl-[acp] + Malonyl-[acyl-carrier protein] <=> 3-Oxohexadecanoyl-[acp] + CO2 + Acyl-carrier protein (R04968, EC 2.3.1.179, 2.3.1.85). Catalysed by fatty acid synthase, animal type: LOC144632149; 3-oxoacyl-[acyl-carrier-protein] synthase II: LOC144659692.
Step 26: 3-Oxohexadecanoyl-[acp] <=> (3R)-3-Hydroxypalmitoyl-[acyl-carrier protein]. (3R)-3-Hydroxypalmitoyl-[acyl-carrier protein] + NADP+ <=> 3-Oxohexadecanoyl-[acp] + NADPH + H+ (R04543, EC 2.3.1.85). Catalysed by fatty acid synthase, animal type: LOC144632149.
Step 27: (3R)-3-Hydroxypalmitoyl-[acyl-carrier protein] <=> trans-Hexadec-2-enoyl-[acp]. (3R)-3-Hydroxypalmitoyl-[acyl-carrier protein] <=> trans-Hexadec-2-enoyl-[acp] + H2O (R04544, EC 2.3.1.85). Catalysed by fatty acid synthase, animal type: LOC144632149.
Step 28: trans-Hexadec-2-enoyl-[acp] <=> Hexadecanoyl-[acp]. Hexadecanoyl-[acp] + NADP+ <=> trans-Hexadec-2-enoyl-[acp] + NADPH + H+ (R04970, EC 2.3.1.85, 1.3.1.-). Catalysed by fatty acid synthase, animal type: LOC144632149; mitochondrial enoyl-[acyl-carrier protein] reductase / trans-2-enoyl-CoA reductase: LOC144646439.

C10-C20 isoprenoid biosynthesis, non-plant eukaryotes (module M00367, complete in this genome)
Step 1: Dimethylallyl diphosphate + Isopentenyl diphosphate <=> Geranyl diphosphate. Dimethylallyl diphosphate + Isopentenyl diphosphate <=> Diphosphate + Geranyl diphosphate (R01658, EC 2.5.1.1). Catalysed by geranylgeranyl diphosphate synthase, type III: LOC144664887 (144664887).
Step 2: Geranyl diphosphate + Isopentenyl diphosphate <=> trans,trans-Farnesyl diphosphate. Geranyl diphosphate + Isopentenyl diphosphate <=> Diphosphate + trans,trans-Farnesyl diphosphate (R02003, EC 2.5.1.10). Catalysed by geranylgeranyl diphosphate synthase, type III: LOC144664887.
Step 3: trans,trans-Farnesyl diphosphate + Isopentenyl diphosphate <=> Geranylgeranyl diphosphate. trans,trans-Farnesyl diphosphate + Isopentenyl diphosphate <=> Diphosphate + Geranylgeranyl diphosphate (R02061, EC 2.5.1.29). Catalysed by geranylgeranyl diphosphate synthase, type III: LOC144664887.

Creatine pathway (module M00047, complete in this genome)
Step 1: L-Arginine <=> Guanidinoacetate. L-Arginine + Glycine <=> L-Ornithine + Guanidinoacetate (R00565, EC 2.1.4.1). Catalysed by glycine amidinotransferase: LOC144643923 (144643923), LOC144644853 (144644853).
Step 2: Guanidinoacetate <=> Creatine. S-Adenosyl-L-methionine + Guanidinoacetate <=> S-Adenosyl-L-homocysteine + Creatine (R01883, EC 2.1.1.2). Catalysed by guanidinoacetate N-methyltransferase: LOC144641585 (144641585).
Step 3: Creatine <=> Phosphocreatine. ATP + Creatine <=> ADP + Phosphocreatine (R01881, EC 2.7.3.2). Catalysed by creatine kinase: LOC144630386 (144630386), LOC144638073 (144638073), LOC144638203 (144638203), LOC144639723 (144639723), LOC144651755 (144651755), LOC144659933 (144659933), LOC144660062 (144660062), LOC144660265 (144660265).
Step 4: Phosphocreatine <=> Creatinine. Phosphocreatine <=> Creatinine + Orthophosphate (R07420). Non-enzymatic.

Phosphatidylethanolamine (PE) biosynthesis, ethanolamine => PE (module M00092, complete in this genome)
Step 1: Ethanolamine <=> Ethanolamine phosphate. ATP + Ethanolamine <=> ADP + Ethanolamine phosphate (R01468, EC 2.7.1.82). Catalysed by choline/ethanolamine kinase: LOC144631619 (144631619).
Step 2: Ethanolamine phosphate <=> CDP-ethanolamine. CTP + Ethanolamine phosphate <=> Diphosphate + CDP-ethanolamine (R02038, EC 2.7.7.14). Catalysed by ethanolamine-phosphate cytidylyltransferase: LOC144646763 (144646763).
Step 3: CDP-ethanolamine <=> Phosphatidylethanolamine. Reaction R02057.

Betaine metabolism, animals, betaine => glycine (module M00974, complete in this genome)
Step 1: Betaine <=> N,N-Dimethylglycine. Betaine + L-Homocysteine <=> N,N-Dimethylglycine + L-Methionine (R02821, EC 2.1.1.5). Catalysed by betaine-homocysteine S-methyltransferase: LOC144631113 (144631113), LOC144631117 (144631117), LOC144659404 (144659404), LOC144661642 (144661642), LOC144661803 (144661803), LOC144661994 (144661994), LOC144662244 (144662244), LOC144662571 (144662571), LOC144663169 (144663169), LOC144663851 (144663851), LOC144663881 (144663881).
Step 2: N,N-Dimethylglycine <=> Sarcosine. Reaction R01565.
Step 3: Sarcosine <=> Glycine. Sarcosine + Tetrahydrofolate + Electron-transferring flavoprotein <=> Glycine + 5,10-Methylenetetrahydrofolate + Reduced electron-transferring flavoprotein (R00611, EC 1.5.8.3). Catalysed by sarcosine dehydrogenase: LOC144666314 (144666314).

beta-Oxidation (module M00087, partly present)
Step 1: Palmitoyl-CoA <=> trans-Hexadec-2-enoyl-CoA. Palmitoyl-CoA + FAD <=> trans-Hexadec-2-enoyl-CoA + FADH2 (R01279, EC 1.3.3.6, 1.3.8.7). Catalysed by acyl-CoA oxidase: LOC144636753 (144636753), LOC144636754 (144636754), LOC144647113 (144647113), LOC144647114 (144647114), LOC144665687 (144665687), LOC144666845 (144666845); acyl-CoA dehydrogenase: LOC144634911 (144634911).
Step 2: trans-Hexadec-2-enoyl-CoA <=> (S)-3-Hydroxyhexadecanoyl-CoA. Reaction R04738.
Step 3: (S)-3-Hydroxyhexadecanoyl-CoA <=> 3-Oxopalmitoyl-CoA. Reaction R04737.
Step 4: 3-Oxopalmitoyl-CoA <=> Tetradecanoyl-CoA + Acetyl-CoA. Tetradecanoyl-CoA + Acetyl-CoA <=> CoA + 3-Oxopalmitoyl-CoA (R03991, EC 2.3.1.16). Catalysed by acetyl-CoA acyltransferase 2: LOC144650615 (144650615).
Step 5: Tetradecanoyl-CoA <=> trans-Tetradec-2-enoyl-CoA. Tetradecanoyl-CoA + FAD <=> trans-Tetradec-2-enoyl-CoA + FADH2 (R03990, EC 1.3.3.6, 1.3.8.7). Catalysed by acyl-CoA oxidase: LOC144636753, LOC144636754, LOC144647113, LOC144647114, LOC144665687, LOC144666845; acyl-CoA dehydrogenase: LOC144634911.
Step 6: trans-Tetradec-2-enoyl-CoA <=> (S)-3-Hydroxytetradecanoyl-CoA. Reaction R04740.
Step 7: (S)-3-Hydroxytetradecanoyl-CoA <=> 3-Oxotetradecanoyl-CoA. Reaction R04739.
Step 8: 3-Oxotetradecanoyl-CoA <=> Lauroyl-CoA + Acetyl-CoA. Lauroyl-CoA + Acetyl-CoA <=> CoA + 3-Oxotetradecanoyl-CoA (R03858, EC 2.3.1.16). Catalysed by acetyl-CoA acyltransferase 2: LOC144650615.
Step 9: Lauroyl-CoA <=> 2-trans-Dodecenoyl-CoA. Lauroyl-CoA + FAD <=> 2-trans-Dodecenoyl-CoA + FADH2 (R03857, EC 1.3.3.6, 1.3.8.7). Catalysed by acyl-CoA oxidase: LOC144636753, LOC144636754, LOC144647113, LOC144647114, LOC144665687, LOC144666845; acyl-CoA dehydrogenase: LOC144634911.
Step 10: 2-trans-Dodecenoyl-CoA <=> (S)-3-Hydroxydodecanoyl-CoA. Reaction R04170.
Step 11: (S)-3-Hydroxydodecanoyl-CoA <=> 3-Oxododecanoyl-CoA. Reaction R04741.
Step 12: 3-Oxododecanoyl-CoA <=> Decanoyl-CoA + Acetyl-CoA. Decanoyl-CoA + Acetyl-CoA <=> CoA + 3-Oxododecanoyl-CoA (R04742, EC 2.3.1.16). Catalysed by acetyl-CoA acyltransferase 2: LOC144650615.
Step 13: Decanoyl-CoA <=> trans-Dec-2-enoyl-CoA. Decanoyl-CoA + FAD <=> trans-Dec-2-enoyl-CoA + FADH2 (R04754, EC 1.3.3.6, 1.3.8.7). Catalysed by acyl-CoA oxidase: LOC144636753, LOC144636754, LOC144647113, LOC144647114, LOC144665687, LOC144666845; acyl-CoA dehydrogenase: LOC144634911.
Step 14: trans-Dec-2-enoyl-CoA <=> (S)-Hydroxydecanoyl-CoA. Reaction R04744.
Step 15: (S)-Hydroxydecanoyl-CoA <=> 3-Oxodecanoyl-CoA. Reaction R04743.
Step 16: 3-Oxodecanoyl-CoA <=> Octanoyl-CoA + Acetyl-CoA. Octanoyl-CoA + Acetyl-CoA <=> CoA + 3-Oxodecanoyl-CoA (R03778, EC 2.3.1.16). Catalysed by acetyl-CoA acyltransferase 2: LOC144650615.
Step 17: Octanoyl-CoA <=> trans-Oct-2-enoyl-CoA. Octanoyl-CoA + FAD <=> trans-Oct-2-enoyl-CoA + FADH2 (R03777, EC 1.3.3.6, 1.3.8.7). Catalysed by acyl-CoA oxidase: LOC144636753, LOC144636754, LOC144647113, LOC144647114, LOC144665687, LOC144666845; acyl-CoA dehydrogenase: LOC144634911.
Step 18: trans-Oct-2-enoyl-CoA <=> (S)-3-Hydroxyoctanoyl-CoA. Reaction R04746.
Step 19: (S)-3-Hydroxyoctanoyl-CoA <=> 3-Oxooctanoyl-CoA. Reaction R04745.
Step 20: 3-Oxooctanoyl-CoA <=> Hexanoyl-CoA + Acetyl-CoA. Hexanoyl-CoA + Acetyl-CoA <=> CoA + 3-Oxooctanoyl-CoA (R04747, EC 2.3.1.16). Catalysed by acetyl-CoA acyltransferase 2: LOC144650615.
Step 21: Hexanoyl-CoA <=> trans-Hex-2-enoyl-CoA. Hexanoyl-CoA + FAD <=> trans-Hex-2-enoyl-CoA + FADH2 (R04751, EC 1.3.3.6, 1.3.8.7). Catalysed by acyl-CoA oxidase: LOC144636753, LOC144636754, LOC144647113, LOC144647114, LOC144665687, LOC144666845; acyl-CoA dehydrogenase: LOC144634911.
Step 22: trans-Hex-2-enoyl-CoA <=> (S)-Hydroxyhexanoyl-CoA. Reaction R04749.
Step 23: (S)-Hydroxyhexanoyl-CoA <=> 3-Oxohexanoyl-CoA. Reaction R04748.
Step 24: 3-Oxohexanoyl-CoA <=> Butanoyl-CoA + Acetyl-CoA. Acetyl-CoA + Butanoyl-CoA <=> CoA + 3-Oxohexanoyl-CoA (R01177, EC 2.3.1.16). Catalysed by acetyl-CoA acyltransferase 2: LOC144650615.
Step 25: Butanoyl-CoA <=> Crotonoyl-CoA. Butanoyl-CoA + FAD <=> FADH2 + Crotonoyl-CoA (R01175, EC 1.3.3.6, 1.3.8.7). Catalysed by acyl-CoA oxidase: LOC144636753, LOC144636754, LOC144647113, LOC144647114, LOC144665687, LOC144666845; acyl-CoA dehydrogenase: LOC144634911.
Step 26: Crotonoyl-CoA <=> (S)-3-Hydroxybutanoyl-CoA. Reaction R03026.
Step 27: (S)-3-Hydroxybutanoyl-CoA <=> Acetoacetyl-CoA. Reaction R01975.
Step 28: Acetoacetyl-CoA <=> Acetyl-CoA. 2 Acetyl-CoA <=> CoA + Acetoacetyl-CoA (R00238, EC 2.3.1.16). Catalysed by acetyl-CoA acyltransferase 2: LOC144650615.

Inositol phosphate metabolism, PI=> PIP2 => Ins(1,4,5)P3 => Ins(1,3,4,5)P4 (module M00130, partly present)
Step 1: 1-Phosphatidyl-D-myo-inositol <=> 1-Phosphatidyl-1D-myo-inositol 4-phosphate. ATP + 1-Phosphatidyl-D-myo-inositol <=> ADP + 1-Phosphatidyl-1D-myo-inositol 4-phosphate (R03361, EC 2.7.1.67). Catalysed by phosphatidylinositol 4-kinase B: LOC144642488 (144642488).
Step 2: 1-Phosphatidyl-1D-myo-inositol 4-phosphate <=> 1-Phosphatidyl-D-myo-inositol 4,5-bisphosphate. Reaction R03469.
Step 3: 1-Phosphatidyl-D-myo-inositol 4,5-bisphosphate <=> D-myo-Inositol 1,4,5-trisphosphate. 1-Phosphatidyl-D-myo-inositol 4,5-bisphosphate + H2O <=> D-myo-Inositol 1,4,5-trisphosphate + 1,2-Diacyl-sn-glycerol (R03435, EC 3.1.4.11). Catalysed by phosphatidylinositol phospholipase C, gamma-1: LOC144650051 (144650051); phosphatidylinositol phospholipase C, beta: LOC144630559 (144630559), LOC144630636 (144630636).
Step 4: D-myo-Inositol 1,4,5-trisphosphate <=> 1D-myo-Inositol 1,3,4,5-tetrakisphosphate. ATP + D-myo-Inositol 1,4,5-trisphosphate <=> ADP + 1D-myo-Inositol 1,3,4,5-tetrakisphosphate (R03433, EC 2.7.1.127). Catalysed by 1D-myo-inositol-triphosphate 3-kinase: LOC144635813 (144635813).

Glycine cleavage system (module M00621, partly present)
Step 1: Glycine + Lipoylprotein <=> [Protein]-S8-aminomethyldihydrolipoyllysine + CO2. Reaction R03425.
Step 2: [Protein]-S8-aminomethyldihydrolipoyllysine + Tetrahydrofolate <=> Dihydrolipoylprotein + 5,10-Methylenetetrahydrofolate + Ammonia (R04125, EC 2.1.2.10). Catalysed by glycine cleavage system T protein (aminomethyltransferase): LOC144628512 (144628512).
Step 3: Dihydrolipoylprotein <=> Lipoylprotein. Dihydrolipoylprotein + NAD+ <=> Lipoylprotein + NADH + H+ (R03815, EC 1.8.1.4). Catalysed by dihydrolipoyl dehydrogenase: LOC144653862 (144653862).
Step 4: From the substrate of step 2: Glycine + Tetrahydrofolate <=> Ammonia + 5,10-Methylenetetrahydrofolate. Glycine + Tetrahydrofolate + NAD+ <=> 5,10-Methylenetetrahydrofolate + Ammonia + CO2 + NADH + H+ (R01221, EC 1.4.1.27). Catalysed by dihydrolipoyl dehydrogenase: LOC144653862; glycine cleavage system T protein (aminomethyltransferase): LOC144628512.

Fatty acid biosynthesis, initiation (module M00082, partly present)
Step 1: Acetyl-CoA <=> Malonyl-CoA. Reaction R00742.
Step 2: Malonyl-CoA <=> Malonyl-[acyl-carrier protein]. Malonyl-CoA + Acyl-carrier protein <=> CoA + Malonyl-[acyl-carrier protein] (R01626, EC 2.3.1.85). Catalysed by fatty acid synthase, animal type: LOC144632149.
Step 3: From the substrate of step 1: Acetyl-CoA <=> Acetyl-[acyl-carrier protein]. Acetyl-CoA + Acyl-carrier protein <=> CoA + Acetyl-[acyl-carrier protein] (R01624, EC 2.3.1.85). Catalysed by fatty acid synthase, animal type: LOC144632149.
Step 4: Acetyl-[acyl-carrier protein] + Malonyl-[acyl-carrier protein] <=> Acetoacetyl-[acp]. Reaction R04355 (LOC144632149, LOC144659692), as in step 1 of module M00083.

Guanine ribonucleotide degradation, GMP => Urate (module M00959, partly present)
Step 1: GMP <=> Guanosine. GMP + H2O <=> Guanosine + Orthophosphate (R01227, EC 3.1.3.5). Catalysed by 5'-nucleotidase: LOC144643516 (144643516), LOC144649408 (144649408).
Step 2: Guanosine <=> Guanine. Reaction R02147.
Step 3: Guanine <=> Xanthine. Reaction R01676.
Step 4: Xanthine <=> Urate. Xanthine + NAD+ + H2O <=> Urate + NADH + H+ (R02103, EC 1.17.1.4). Catalysed by xanthine dehydrogenase/oxidase: LOC144635444 (144635444), LOC144636133 (144636133), LOC144636747 (144636747), LOC144650736 (144650736). Alternatively: Xanthine + H2O + Oxygen <=> Urate + Hydrogen peroxide (R02107, EC 1.17.3.2). Catalysed by xanthine dehydrogenase/oxidase: LOC144635444, LOC144636133, LOC144636747, LOC144650736.

Methionine degradation (module M00035, partly present)
Step 1: L-Methionine <=> S-Adenosyl-L-methionine. Orthophosphate + Diphosphate + S-Adenosyl-L-methionine <=> ATP + L-Methionine + H2O (R00177, EC 2.5.1.6). Catalysed by S-adenosylmethionine synthetase: LOC144651123 (144651123), LOC144653241 (144653241).
Step 2: S-Adenosyl-L-methionine <=> S-Adenosyl-L-homocysteine. Reaction R04858.
Step 3: S-Adenosyl-L-homocysteine <=> L-Homocysteine. Reaction R00192.
Step 4: L-Serine + L-Homocysteine <=> L-Cystathionine. L-Serine + L-Homocysteine <=> L-Cystathionine + H2O (R01290, EC 4.2.1.22). Catalysed by cystathionine beta-synthase: LOC144662720 (144662720).

Inositol phosphate metabolism, Ins(1,3,4)P3 => phytate (module M00132, partly present)
Step 1: 1D-myo-Inositol 1,3,4-trisphosphate <=> 1D-myo-Inositol 1,3,4,6-tetrakisphosphate. ATP + 1D-myo-Inositol 1,3,4-trisphosphate <=> ADP + 1D-myo-Inositol 1,3,4,6-tetrakisphosphate (R03429, EC 2.7.1.159). Catalysed by inositol-1,3,4-trisphosphate 5/6-kinase / inositol-tetrakisphosphate 1-kinase: LOC144634504 (144634504).
Step 2: 1D-myo-Inositol 1,3,4,6-tetrakisphosphate <=> 1D-myo-Inositol 1,3,4,5,6-pentakisphosphate. ATP + 1D-myo-Inositol 1,3,4,6-tetrakisphosphate <=> ADP + 1D-myo-Inositol 1,3,4,5,6-pentakisphosphate (R03478, EC 2.7.1.140). Catalysed by inositol-polyphosphate multikinase: LOC144665884 (144665884).
Step 3: 1D-myo-Inositol 1,3,4,5,6-pentakisphosphate <=> Phytic acid. Reaction R05202.

Pentose phosphate pathway, oxidative phase, glucose-6P => ribulose-5P (module M00006, partly present)
Step 1: beta-D-Glucose 6-phosphate <=> D-Glucono-1,5-lactone 6-phosphate. Reaction R02736 or R10907.
Step 2: D-Glucono-1,5-lactone 6-phosphate <=> 6-Phospho-D-gluconate. Reaction R02035.
Step 3: 6-Phospho-D-gluconate <=> D-Ribulose 5-phosphate. 6-Phospho-D-gluconate + NADP+ <=> D-Ribulose 5-phosphate + CO2 + NADPH + H+ (R01528, EC 1.1.1.44). Catalysed by 6-phosphogluconate dehydrogenase: LOC144656183 (144656183). Alternatively: 6-Phospho-D-gluconate + NAD+ <=> D-Ribulose 5-phosphate + CO2 + NADH + H+ (R10221, EC 1.1.1.343). Catalysed by 6-phosphogluconate dehydrogenase: LOC144656183.

UDP-Glc biosynthesis, Glc => UDP-Glc (module M00549, partly present)
Step 1: alpha-D-Glucose <=> alpha-D-Glucose 6-phosphate. ATP + alpha-D-Glucose <=> ADP + alpha-D-Glucose 6-phosphate (R01786, EC 2.7.1.1). Catalysed by hexokinase: LOC144642592 (144642592).
Step 2: alpha-D-Glucose 6-phosphate <=> D-Glucose 1-phosphate. D-Glucose 1-phosphate <=> alpha-D-Glucose 6-phosphate (R00959, EC 5.4.2.2). Catalysed by phosphoglucomutase: LOC144637807 (144637807).
Step 3: D-Glucose 1-phosphate <=> UDP-glucose. Reaction R00289.

Galactose degradation, Leloir pathway, galactose => alpha-D-glucose-1P (module M00632, partly present)
Step 1: D-Galactose <=> alpha-D-Galactose (R10619, EC 5.1.3.3). Catalysed by aldose 1-epimerase: LOC144635027 (144635027).
Step 2: alpha-D-Galactose <=> alpha-D-Galactose 1-phosphate. Reaction R01092.
Step 3: alpha-D-Galactose 1-phosphate + UDP-glucose <=> UDP-alpha-D-galactose + D-Glucose 1-phosphate. Reaction R00955.
Step 4: UDP-alpha-D-galactose <=> UDP-glucose. UDP-glucose <=> UDP-alpha-D-galactose (R00291, EC 5.1.3.2). Catalysed by UDP-glucose 4-epimerase: LOC144646704 (144646704).

Sulfoglycolipids biosynthesis, ceramide/1-alkyl-2-acylglycerol => sulfatide/seminolipid (module M00067, partly present)
Step 1: N-Acylsphingosine <=> Galactosylceramide. Reaction R01500.
Step 2: Galactosylceramide <=> Sulfatide. 3'-Phosphoadenylyl sulfate + Galactosylceramide <=> Adenosine 3',5'-bisphosphate + Sulfatide (R04017, EC 2.8.2.11). Catalysed by galactosylceramide sulfotransferase: LOC144667515 (144667515).
Step 3: New starting compound: 1-Alkyl-2-acylglycerol <=> Galactosyl-1-alkyl-2-acylglycerol. Reaction R10804.
Step 4: Galactosyl-1-alkyl-2-acylglycerol <=> Seminolipid. 3'-Phosphoadenylyl sulfate + Galactosyl-1-alkyl-2-acylglycerol <=> Adenosine 3',5'-bisphosphate + Seminolipid (R10805, EC 2.8.2.11). Catalysed by galactosylceramide sulfotransferase: LOC144667515.

Triacylglycerol biosynthesis (module M00089, partly present)
Step 1: sn-Glycerol 3-phosphate <=> 1-Acyl-sn-glycerol 3-phosphate. Reaction R00851.
Step 2: 1-Acyl-sn-glycerol 3-phosphate <=> Phosphatidate. Phosphatidate + CoA <=> 1-Acyl-sn-glycerol 3-phosphate + Acyl-CoA (R02241, EC 2.3.1.51). Catalysed by lysocardiolipin and lysophospholipid acyltransferase: LOC144636685 (144636685), LOC144636842 (144636842); lysophosphatidic acid acyltransferase / lysophosphatidylinositol acyltransferase: LOC144656992 (144656992).
Step 3: Phosphatidate <=> 1,2-Diacyl-sn-glycerol. Phosphatidate + H2O <=> 1,2-Diacyl-sn-glycerol + Orthophosphate (R02239, EC 3.1.3.4). Catalysed by phospholipid phosphatase: LOC144638265 (144638265), LOC144638268 (144638268), LOC144638269 (144638269); phosphatidate phosphatase LPIN: LOC144666742 (144666742).
Step 4: 1,2-Diacyl-sn-glycerol <=> Triacylglycerol. Reaction R02251.

Phosphatidylcholine (PC) biosynthesis, choline => PC (module M00090, partly present)
Step 1: Choline <=> Choline phosphate. ATP + Choline <=> ADP + Choline phosphate (R01021, EC 2.7.1.32). Catalysed by choline/ethanolamine kinase: LOC144631619.
Step 2: Choline phosphate <=> CDP-choline. CTP + Choline phosphate <=> Diphosphate + CDP-choline (R01890, EC 2.7.7.15). Catalysed by choline-phosphate cytidylyltransferase: LOC144664499 (144664499).
Step 3: CDP-choline <=> Phosphatidylcholine. Reaction R01321.

Further reactions
  trans-Hex-2-enoyl-CoA <=> Hexanoyl-CoA. trans-Hex-2-enoyl-CoA + NADPH + H+ <=> Hexanoyl-CoA + NADP+ (R06985, EC 1.3.1.38). Catalysed by mitochondrial enoyl-[acyl-carrier protein] reductase / trans-2-enoyl-CoA reductase: LOC144646439.
  trans-Oct-2-enoyl-CoA <=> Octanoyl-CoA. Octanoyl-CoA + NADP+ <=> trans-Oct-2-enoyl-CoA + NADPH + H+ (R03776, EC 1.3.1.38). Catalysed by mitochondrial enoyl-[acyl-carrier protein] reductase / trans-2-enoyl-CoA reductase: LOC144646439.
  trans-Dec-2-enoyl-CoA <=> Decanoyl-CoA. Decanoyl-CoA + NADP+ <=> trans-Dec-2-enoyl-CoA + NADPH + H+ (R04753, EC 1.3.1.38). Catalysed by mitochondrial enoyl-[acyl-carrier protein] reductase / trans-2-enoyl-CoA reductase: LOC144646439.
  2-trans-Dodecenoyl-CoA <=> Lauroyl-CoA. Lauroyl-CoA + NADP+ <=> 2-trans-Dodecenoyl-CoA + NADPH + H+ (R03856, EC 1.3.1.38). Catalysed by mitochondrial enoyl-[acyl-carrier protein] reductase / trans-2-enoyl-CoA reductase: LOC144646439.
  trans-Tetradec-2-enoyl-CoA <=> Tetradecanoyl-CoA. Tetradecanoyl-CoA + NADP+ <=> trans-Tetradec-2-enoyl-CoA + NADPH + H+ (R03989, EC 1.3.1.38). Catalysed by mitochondrial enoyl-[acyl-carrier protein] reductase / trans-2-enoyl-CoA reductase: LOC144646439.
  trans-Hexadec-2-enoyl-CoA <=> Palmitoyl-CoA. Palmitoyl-CoA + NADP+ <=> trans-Hexadec-2-enoyl-CoA + NADPH + H+ (R01278, EC 1.3.1.38). Catalysed by mitochondrial enoyl-[acyl-carrier protein] reductase / trans-2-enoyl-CoA reductase: LOC144646439.
  Propanoyl-CoA <=> (S)-Methylmalonyl-CoA. ATP + Propanoyl-CoA + HCO3- <=> ADP + Orthophosphate + (S)-Methylmalonyl-CoA (R01859, EC 6.4.1.3). Catalysed by propionyl-CoA carboxylase beta subunit: LOC144662567 (144662567).
  (R)-Methylmalonyl-CoA <=> Succinyl-CoA (R00833, EC 5.4.99.2). Catalysed by methylmalonyl-CoA mutase: LOC144659425 (144659425).
  Fumarate <=> (S)-Malate. (S)-Malate <=> Fumarate + H2O (R01082, EC 4.2.1.2). Catalysed by fumarate hydratase, class II: LOC144634253 (144634253).
  4,4-Dimethyl-5alpha-cholesta-8,14,24-trien-3beta-ol <=> 14-Demethyllanosterol. 14-Demethyllanosterol + NADP+ <=> 4,4-Dimethyl-5alpha-cholesta-8,14,24-trien-3beta-ol + NADPH + H+ (R05639, EC 1.3.1.70). Catalysed by Delta14-sterol reductase (lamin-B receptor): LOC144634563 (144634563).
  OPC8-CoA <=> trans-2-Enoyl-OPC8-CoA. OPC8-CoA + FAD <=> trans-2-Enoyl-OPC8-CoA + FADH2 (R07888, EC 1.3.3.6). Catalysed by acyl-CoA oxidase: LOC144636753, LOC144636754, LOC144647113, LOC144647114, LOC144665687, LOC144666845.
  OPC6-CoA <=> trans-2-Enoyl-OPC6-CoA. OPC6-CoA + FAD <=> trans-2-Enoyl-OPC6-CoA + FADH2 (R07892, EC 1.3.3.6). Catalysed by acyl-CoA oxidase: LOC144636753, LOC144636754, LOC144647113, LOC144647114, LOC144665687, LOC144666845.
  OPC4-CoA <=> trans-2-Enoyl-OPC4-CoA. OPC4-CoA + FAD <=> trans-2-Enoyl-OPC4-CoA + FADH2 (R07896, EC 1.3.3.6). Catalysed by acyl-CoA oxidase: LOC144636753, LOC144636754, LOC144647113, LOC144647114, LOC144665687, LOC144666845.
  (GlcNAc)2 (Man)1 (PP-Dol)1 <=> (GlcNAc)2 (Man)2 (PP-Dol)1. GDP-D-mannose + G00003 <=> GDP + G00004 (R05973, EC 2.4.1.132). Catalysed by alpha-1,3/alpha-1,6-mannosyltransferase: LOC144638006 (144638006).
  (GlcNAc)2 (Man)2 (PP-Dol)1 <=> (GlcNAc)2 (Man)3 (PP-Dol)1. GDP-D-mannose + G00004 <=> GDP + G00005 (R06238, EC 2.4.1.257). Catalysed by alpha-1,3/alpha-1,6-mannosyltransferase: LOC144638006.
  Pyruvate <=> Oxaloacetate. ATP + Pyruvate + HCO3- <=> ADP + Orthophosphate + Oxaloacetate (R00344, EC 6.4.1.1). Catalysed by pyruvate carboxylase: LOC144634915 (144634915), LOC144634916 (144634916).
  Isocitrate <=> cis-Aconitate. Isocitrate <=> cis-Aconitate + H2O (R01900, EC 4.2.1.3). Catalysed by aconitate hydratase: LOC144632401 (144632401), LOC144641216 (144641216).
  cis-Aconitate <=> Citrate. Citrate <=> cis-Aconitate + H2O (R01325, EC 4.2.1.3). Catalysed by aconitate hydratase: LOC144632401, LOC144641216.
  Citrate <=> Acetyl-CoA. ATP + Citrate + CoA <=> ADP + Orthophosphate + Acetyl-CoA + Oxaloacetate (R00352, EC 2.3.3.8). Catalysed by ATP citrate (pro-S)-lyase: LOC144660147 (144660147).
  D-Glyceraldehyde 3-phosphate <=> Glycerone phosphate (R01015, EC 5.3.1.1). Catalysed by triosephosphate isomerase (TIM): LOC144657179 (144657179).
  D-Glyceraldehyde 3-phosphate + Glycerone phosphate <=> D-Fructose 1,6-bisphosphate. D-Fructose 1,6-bisphosphate <=> Glycerone phosphate + D-Glyceraldehyde 3-phosphate (R01068, EC 4.1.2.13). Catalysed by fructose-bisphosphate aldolase, class I: LOC144645765 (144645765), LOC144647316 (144647316).
  D-Erythrose 4-phosphate + Glycerone phosphate <=> Sedoheptulose 1,7-bisphosphate. Sedoheptulose 1,7-bisphosphate <=> Glycerone phosphate + D-Erythrose 4-phosphate (R01829, EC 4.1.2.13). Catalysed by fructose-bisphosphate aldolase, class I: LOC144645765, LOC144647316.
  S-Methyl-5-thio-D-ribose 1-phosphate <=> S-Methyl-5-thio-D-ribulose 1-phosphate (R04420, EC 5.3.1.23). Catalysed by methylthioribose-1-phosphate isomerase: LOC144651093 (144651093).
  5-Phosphoribosylamine <=> 5'-Phosphoribosylglycinamide. ATP + 5-Phosphoribosylamine + Glycine <=> ADP + Orthophosphate + 5'-Phosphoribosylglycinamide (R04144, EC 6.3.4.13). Catalysed by phosphoribosylamine--glycine ligase / phosphoribosylglycinamide formyltransferase / phosphoribosylformylglycinamidine cyclo-ligase: LOC144658556 (144658556).
  5'-Phosphoribosylglycinamide <=> 5'-Phosphoribosyl-N-formylglycinamide. 10-Formyltetrahydrofolate + 5'-Phosphoribosylglycinamide <=> Tetrahydrofolate + 5'-Phosphoribosyl-N-formylglycinamide (R04325, EC 2.1.2.2). Catalysed by phosphoribosylamine--glycine ligase / phosphoribosylglycinamide formyltransferase / phosphoribosylformylglycinamidine cyclo-ligase: LOC144658556.
